AGORA2 Streptococcus pneumoniae GA41317: CoA synthesis
Organism: Streptococcus pneumoniae GA41317
9 reactions and 8 genes.

reaction | equation | compartment | EC | gene rule | PMID
ACPS1: acyl-carrier protein synthase | apoprotein + CoA => acyl carrier protein + H+ + adenosine 3,5-bismonophosphate(4-) | cytosol | 2.7.8.7 | SPAR69_RS11235 | -
DPRr: 2 dehydropantoate 2 reductase | 2-Dehydropantoate + H+ + NADPH <=> NADP+ + (R)-Pantoate | cytosol | 1.1.1.169 | SPAR69_RS05630 | -
PNTK: Pantothenate Kinase | ATP + (R)-Pantothenate => D-4-Phosphopantothenate + ADP + H+ | cytosol | 2.7.1.33 | 760810.3.832_7.peg | -
PPNCL3: Phosphopantothenate-Cysteine Ligase | D-4-Phosphopantothenate + ATP + L-cysteine => N-((R)-4-Phosphopantothenoyl)-L-cysteine + AMP + H+ + Diphosphate | cytosol | 6.3.2.-, 6.3.2.5 | SPAR69_RS09110 | -
PPCDC: Phosphopantothenoylcysteine Decarboxylase | N-((R)-4-Phosphopantothenoyl)-L-cysteine + H+ => CO2 + Pantetheine 4-phosphate | cytosol | 4.1.1.36 | 760810.3.1224.peg | -
PTPAT: Phosphopantetheine Adenylyltransferase (Ec 2.7.7.3) | ATP + H+ + Pantetheine 4-phosphate => Dephospho-CoA + Diphosphate | cytosol | - | 760810.3.1944_15.peg | -
DPCOAK: Dephospho Coenzyme A Kinase | ATP + Dephospho-CoA => ADP + CoA + H+ | cytosol | 2.7.1.24 | 760810.3.969_12.peg | -
r0578: ATP:Pantothenate 4-Phosphotransferase | ATP + pantetheine <=> ADP + H+ + Pantetheine 4-phosphate | cytosol | 2.7.1.33 | 760810.3.832_7.peg | -
r0671: (R)-4-Phosphopantothenate:L-Cysteine Ligase Ec:6.3.2.5 | D-4-Phosphopantothenate + CTP + L-cysteine => N-((R)-4-Phosphopantothenoyl)-L-cysteine + CMP + H+ + Diphosphate | cytosol | 6.3.2.5 | 760810.3.1223.peg | -

Genes: SPAR69_RS11235, 760810.3.969_12.peg, SPAR69_RS05630, 760810.3.832_7.peg, 760810.3.1224.peg, SPAR69_RS09110, 760810.3.1944_15.peg, 760810.3.1223.peg